One subsystem of JX_bin_15_pep (JianfengLiu1/Biohydrogen_GEMs_iMeta), a genome-scale metabolic model of an organism or community that the file does not name: 86 reactions and 30 genes.
The model file names no subsystems; reactions are grouped by the subsystem or pathway that their identifiers have in BiGG, VMH, KEGG or MetaCyc, so a group may be only a fragment of its pathway.

1. Adenylate kinase, EC 2.7.4.3
   AMP + ATP ⇌ 2 ADP  (cytosol)
   Genes: JX_bin_15_GM001070

2. Adentylate kinase (GTP), EC 2.7.4.10, 2.7.4.4
   AMP + GTP ⇌ ADP + GDP  (cytosol)
   Genes: JX_bin_15_GM001070

3. ATP amine hydrolysis (spontaneous), EC 3.5.4.17, 3.5.4.18
   ATP + H2O + H+ → ITP + Ammonium  (cytosol)
   Genes: none (spontaneous)

4. Adentylate kinase (ITP)
   AMP + ITP ⇌ ADP + IDP  (cytosol)
   Genes: JX_bin_15_GM001070

5. Nucleoside triphosphate pyrophosphorylase (itp), EC 3.6.1.-, 3.6.1.8, 3.6.1.9
   H2O + ITP → H+ + IMP + Diphosphate  (cytosol)
   Genes: JX_bin_15_GM000914

6. 5'-nucleotidase (IMP), EC 3.1.3.5, 3.1.3.99
   H2O + IMP → Inosine + Phosphate  (cytosol)
   Genes: JX_bin_15_GM000695

7. Purine-nucleoside phosphorylase (Inosine), EC 2.4.2.1, 2.4.2.15
   Inosine + Phosphate ⇌ Hypoxanthine + Alpha-D-Ribose 1-phosphate  (cytosol)
   Genes: JX_bin_15_GM000815

8. Hypoxanthine phosphoribosyltransferase (Hypoxanthine), EC 2.4.2.8
   Hypoxanthine + 5-Phospho-alpha-D-ribose 1-diphosphate → IMP + Diphosphate  (cytosol)
   Genes: JX_bin_15_GM000857

9. Purine-nucleoside phosphorylase (Deoxyinosine), EC 2.4.2.1, 2.4.2.4
   Deoxyinosine + Phosphate ⇌ 2-Deoxy-D-ribose 1-phosphate + Hypoxanthine  (cytosol)
   Genes: JX_bin_15_GM000815

10. Deoxyuridine phosphorylase, EC 2.4.2.1, 2.4.2.2, 2.4.2.3, 2.4.2.4
   Deoxyuridine + Phosphate ⇌ 2-Deoxy-D-ribose 1-phosphate + Uracil  (cytosol)
   Genes: JX_bin_15_GM000407

11. Purine-nucleoside phosphorylase (Deoxyadenosine), EC 2.4.2.1
   Deoxyadenosine + Phosphate ⇌ 2-Deoxy-D-ribose 1-phosphate + Adenine  (cytosol)
   Genes: JX_bin_15_GM000815

12. Purine-nucleoside phosphorylase (Deoxyguanosine), EC 2.4.2.1, 2.4.2.4
   Deoxyguanosine + Phosphate ⇌ 2-Deoxy-D-ribose 1-phosphate + Guanine  (cytosol)
   Genes: JX_bin_15_GM000815

13. Thymidine phosphorylase, EC 2.4.2.2, 2.4.2.4
   Phosphate + Thymidine ⇌ 2-Deoxy-D-ribose 1-phosphate + Thymine  (cytosol)
   Genes: JX_bin_15_GM000407

14. Guanine phosphoribosyltransferase, EC 2.4.2.22, 2.4.2.7, 2.4.2.8
   Guanine + 5-Phospho-alpha-D-ribose 1-diphosphate → GMP + Diphosphate  (cytosol)
   Genes: JX_bin_15_GM000857

15. Guanylate kinase (GMP:ATP), EC 2.7.4.8
   ATP + GMP ⇌ ADP + GDP  (cytosol)
   Genes: JX_bin_15_GM000250

16. 5'-nucleotidase (GMP), EC 3.1.3.5
   GMP + H2O → Guanosine + Phosphate  (cytosol)
   Genes: JX_bin_15_GM000695

17. Purine-nucleoside phosphorylase (Guanosine), EC 2.4.2.1, 2.4.2.15
   Guanosine + Phosphate ⇌ Guanine + Alpha-D-Ribose 1-phosphate  (cytosol)
   Genes: JX_bin_15_GM000815

18. Purine-nucleoside phosphorylase (Adenosine), EC 2.4.2.1
   Adenosine + Phosphate ⇌ Adenine + Alpha-D-Ribose 1-phosphate  (cytosol)
   Genes: JX_bin_15_GM000815

19. Adenine deaminase, EC 3.5.4.2
   Adenine + H2O + H+ → Hypoxanthine + Ammonium  (cytosol)
   Genes: JX_bin_15_GM000781

20. Adenine phosphoribosyltransferase, EC 2.4.2.7, 2.4.2.8
   Adenine + 5-Phospho-alpha-D-ribose 1-diphosphate → AMP + Diphosphate  (cytosol)
   Genes: JX_bin_15_GM000901

21. Purine-nucleoside phosphorylase (Xanthosine), EC 2.4.2.-, 2.4.2.1
   Phosphate + Xanthosine ⇌ Alpha-D-Ribose 1-phosphate + Xanthine  (cytosol)
   Genes: JX_bin_15_GM000815

22. Pyrimidine-nucleoside phosphorylase (uracil), EC 2.4.2.2, 2.4.2.3
   Phosphate + Uridine ⇌ Alpha-D-Ribose 1-phosphate + Uracil  (cytosol)
   Genes: JX_bin_15_GM000407

23. Dihydrouracil dehydrogenase (NAD), EC 1.3.1.1
   5,6-dihydrouracil + NAD+ ⇌ H+ + NADH + Uracil  (cytosol)

24. Xanthine phosphoribosyltransferase, EC 2.4.2.22, 2.4.2.8
   5-Phospho-alpha-D-ribose 1-diphosphate + Xanthine → Diphosphate + Xanthosine 5'-phosphate  (cytosol)

25. 5'-nucleotidase (XMP), EC 3.1.3.5
   H2O + Xanthosine 5'-phosphate → Phosphate + Xanthosine  (cytosol)
   Genes: JX_bin_15_GM000695

26. Cytosine deaminase, EC 3.5.4.1
   Cytosine + H2O + H+ → Ammonium + Uracil  (cytosol)
   Genes: JX_bin_15_GM001139

27. Cytidylate kinase (CMP), EC 2.7.4.14, 2.7.4.25
   ATP + CMP ⇌ ADP + CDP  (cytosol)
   Genes: JX_bin_15_GM000714

28. Pyruvate kinase(4), EC 2.7.1.40
   CDP + H+ + Phosphoenolpyruvate → CTP + Pyruvate  (cytosol)
   Genes: JX_bin_15_GM000889

29. Nucleoside-triphosphatase (CTP), EC 3.6.1.15, 3.6.1.5
   CTP + H2O → CDP + H+ + Phosphate  (cytosol)
   Genes: JX_bin_15_GM001164

30. Ribonucleoside-diphosphate reductase (CDP), EC 1.17.4.1
   CDP + Reduced thioredoxin → DCDP + H2O + Oxidized thioredoxin  (cytosol)
   Genes: JX_bin_15_GM000657

31. Cytidylate kinase (dCMP), EC 2.7.4.13, 2.7.4.14, 2.7.4.25
   ATP + DCMP ⇌ ADP + DCDP  (cytosol)
   Genes: JX_bin_15_GM000714

32. Nucleoside triphosphate pyrophosphorylase (ctp), EC 3.6.1.65, 3.6.1.8, 3.6.1.9
   CTP + H2O → CMP + H+ + Diphosphate  (cytosol)
   Genes: JX_bin_15_GM000914

33. Ribonucleoside triphosphate reductase  CTP, EC 1.17.4.2
   CTP + Reduced thioredoxin → DCTP + H2O + Oxidized thioredoxin  (cytosol)
   Genes: JX_bin_15_GM000779

34. DCTP deaminase, EC 3.5.4.13
   DCTP + H2O + H+ → DUTP + Ammonium  (cytosol)
   Genes: JX_bin_15_GM000489

35. DUTP diphosphatase, EC 3.6.1.-, 3.6.1.23, 3.6.1.9
   DUTP + H2O → DUMP + H+ + Diphosphate  (cytosol)
   Genes: JX_bin_15_GM000946

36. 5'-nucleotidase (dUMP), EC 3.1.3.5, 3.1.3.89
   DUMP + H2O → Deoxyuridine + Phosphate  (cytosol)
   Genes: JX_bin_15_GM000695

37. Deoxyuridine kinase (ATP:Deoxyuridine), EC 2.7.1.145, 2.7.1.21
   ATP + Deoxyuridine → ADP + DUMP + H+  (cytosol)
   Genes: JX_bin_15_GM001242

38. Uridylate kinase (dUMP), EC 2.7.4.13, 2.7.4.4, 2.7.4.9
   ATP + DUMP ⇌ ADP + DUDP  (cytosol)
   Genes: JX_bin_15_GM000598

39. Nucleoside triphosphate pyrophosphorylase (dctp), EC 3.6.1.12, 3.6.1.65, 3.6.1.9
   DCTP + H2O → DCMP + H+ + Diphosphate  (cytosol)
   Genes: JX_bin_15_GM000914

40. 5'-nucleotidase (dCMP), EC 3.1.3.5, 3.1.3.89
   DCMP + H2O → Deoxycytidine + Phosphate  (cytosol)
   Genes: JX_bin_15_GM000695

41. Deoxycytidine deaminase, EC 3.5.4.5
   Deoxycytidine + H2O + H+ → Deoxyuridine + Ammonium  (cytosol)
   Genes: JX_bin_15_GM000489 or JX_bin_15_GM001257

42. Diguanylate cyclase
   2 GTP → Cyclic diguanosine monophosphate + 2 Diphosphate  (cytosol)
   Genes: JX_bin_15_GM000892 or JX_bin_15_GM000977 or JX_bin_15_GM000978

43. GTP amine hydrolysis (spontaneous)
   GTP + H2O + H+ → Ammonium + XTP  (cytosol)
   Genes: none (spontaneous)

44. Nucleoside triphosphate pyrophosphorylase (xtp), EC 3.6.1.-, 3.6.1.66
   H2O + XTP → H+ + Diphosphate + Xanthosine 5'-phosphate  (cytosol)
   Genes: JX_bin_15_GM001164

45. Guanylate cyclase, EC 4.6.1.1, 4.6.1.2
   GTP → 3',5'-Cyclic GMP + Diphosphate  (cytosol)
   Genes: JX_bin_15_GM000892

46. 3',5'-cyclic-nucleotide phosphodiesterase, EC 3.1.4.17, 3.1.4.35
   3',5'-Cyclic GMP + H2O → GMP + H+  (cytosol)
   Genes: JX_bin_15_GM000892 or JX_bin_15_GM000978

47. Linear diguanylate phosphodiesterase
   5-Phosphoguanylyl(3->5)guanosine + H2O → 2 GMP + H+  (cytosol)

48. Nicotinate-nucleotide adenylyltransferase, EC 2.7.7.1, 2.7.7.18
   ATP + H+ + Nicotinate D-ribonucleotide ⇌ Deamino-NAD+ + Diphosphate  (cytosol)
   Genes: JX_bin_15_GM000543

49. 5'-nucleotidase (CMP), EC 3.1.3.5, 3.1.3.91
   CMP + H2O → Cytidine + Phosphate  (cytosol)
   Genes: JX_bin_15_GM000695

50. Cytidine deaminase, EC 3.5.4.5
   Cytidine + H2O + H+ → Ammonium + Uridine  (cytosol)
   Genes: JX_bin_15_GM001257

51. Uridine kinase  ATPUridine, EC 2.7.1.213, 2.7.1.48
   ATP + Uridine → ADP + H+ + UMP  (cytosol)
   Genes: JX_bin_15_GM001093

52. 5'-nucleotidase (UMP), EC 3.1.3.5
   H2O + UMP → Phosphate + Uridine  (cytosol)
   Genes: JX_bin_15_GM000695

53. Uridine kinase (GTP:Uridine), EC 2.7.1.48
   GTP + Uridine → GDP + H+ + UMP  (cytosol)
   Genes: JX_bin_15_GM001093

54. UMP kinase, EC 2.7.4.14, 2.7.4.22, 2.7.4.4
   ATP + UMP ⇌ ADP + UDP  (cytosol)
   Genes: JX_bin_15_GM000598

55. ATP:cytidine 5'-phosphotransferase, EC 2.7.1.213, 2.7.1.48
   ATP + Cytidine → ADP + CMP + H+  (cytosol)
   Genes: JX_bin_15_GM001093

56. Cytidine kinase (GTP), EC 2.7.1.213, 2.7.1.48
   Cytidine + GTP → CMP + GDP + H+  (cytosol)
   Genes: JX_bin_15_GM001093

57. 5'-nucleotidase (AMP), EC 3.1.3.5
   AMP + H2O → Adenosine + Phosphate  (cytosol)
   Genes: JX_bin_15_GM000695

58. Adenosine deaminase, EC 3.5.4.4
   Adenosine + H2O + H+ → Inosine + Ammonium  (cytosol)
   Genes: JX_bin_15_GM001139

59. Nucleoside-triphosphatase (GTP), EC 3.6.1.15, 3.6.1.5, 3.6.5.1, 3.6.5.2, 3.6.5.3, 3.6.5.4, 3.6.5.5, 3.6.5.6
   GTP + H2O → GDP + H+ + Phosphate  (cytosol)
   Genes: JX_bin_15_GM000634 or JX_bin_15_GM000727 or JX_bin_15_GM000986

60. Nucleoside triphosphate pyrophosphorylase (gtp), EC 3.6.1.-, 3.6.1.8, 3.6.1.9
   GTP + H2O → GMP + H+ + Diphosphate  (cytosol)
   Genes: JX_bin_15_GM000914

61. Nucleoside triphosphate pyrophosphorylase (atp), EC 3.6.1.8, 3.6.1.9
   ATP + H2O → AMP + H+ + Diphosphate  (cytosol)
   Genes: JX_bin_15_GM000914

62. Pyruvate kinase(2), EC 2.7.1.40
   H+ + Phosphoenolpyruvate + UDP → Pyruvate + UTP  (cytosol)
   Genes: JX_bin_15_GM000889

63. Nucleoside triphosphate pyrophosphorylase (utp), EC 3.6.1.8, 3.6.1.9
   H2O + UTP → H+ + Diphosphate + UMP  (cytosol)
   Genes: JX_bin_15_GM000914

64. Ribonucleoside triphosphate reductase  UTP, EC 1.17.4.2
   Reduced thioredoxin + UTP → DUTP + H2O + Oxidized thioredoxin  (cytosol)
   Genes: JX_bin_15_GM000779

65. Pyruvate kinase(3), EC 2.7.1.40
   GDP + H+ + Phosphoenolpyruvate → GTP + Pyruvate  (cytosol)
   Genes: JX_bin_15_GM000889

66. Ribonucleoside-diphosphate reductase (ADP), EC 1.17.4.1
   ADP + Reduced thioredoxin → DADP + H2O + Oxidized thioredoxin  (cytosol)
   Genes: JX_bin_15_GM000657

67. Deoxyadenylate kinase, EC 2.7.4.11, 2.7.4.13, 2.7.4.3
   ATP + DAMP ⇌ ADP + DADP  (cytosol)
   Genes: JX_bin_15_GM001070

68. Ribonucleoside-diphosphate reductase (GDP), EC 1.17.4.1
   GDP + Reduced thioredoxin → DGDP + H2O + Oxidized thioredoxin  (cytosol)
   Genes: JX_bin_15_GM000657

69. Deoxyguanylate kinase (dGMP:ATP), EC 2.7.4.12, 2.7.4.13, 2.7.4.8
   ATP + DGMP ⇌ ADP + DGDP  (cytosol)
   Genes: JX_bin_15_GM000250

70. Ribonucleoside-diphosphate reductase (UDP), EC 1.17.4.1
   Reduced thioredoxin + UDP → DUDP + H2O + Oxidized thioredoxin  (cytosol)
   Genes: JX_bin_15_GM000657

71. Ribonucleoside triphosphate reductase  ATP, EC 1.17.4.2
   ATP + Reduced thioredoxin → DATP + H2O + Oxidized thioredoxin  (cytosol)
   Genes: JX_bin_15_GM000779

72. DATP amine hydrolysis (spontaneous)
   DATP + H2O + H+ → DITP(4-) + Ammonium  (cytosol)
   Genes: none (spontaneous)

73. Nucleoside triphosphate pyrophosphorylase (ditp), EC 3.6.1.-, 3.6.1.66
   DITP(4-) + H2O → DIMP C10H12N4O7P + H+ + Diphosphate  (cytosol)
   Genes: JX_bin_15_GM000914 or JX_bin_15_GM001164

74. 5'-nucleotidase (dIMP)
   DIMP C10H12N4O7P + H2O → Deoxyinosine + Phosphate  (cytosol)
   Genes: JX_bin_15_GM000695

75. Nucleoside triphosphate pyrophosphorylase (datp), EC 3.6.1.19, 3.6.1.9
   DATP + H2O → DAMP + H+ + Diphosphate  (cytosol)
   Genes: JX_bin_15_GM000914

76. 5'-nucleotidase (dAMP), EC 3.1.3.5, 3.1.3.89
   DAMP + H2O → Deoxyadenosine + Phosphate  (cytosol)
   Genes: JX_bin_15_GM000695

77. Deoxyadenosine deaminase, EC 3.5.4.4
   Deoxyadenosine + H2O + H+ → Deoxyinosine + Ammonium  (cytosol)
   Genes: JX_bin_15_GM001139

78. Ribonucleoside triphosphate reductase  GTP, EC 1.17.4.2
   GTP + Reduced thioredoxin → DGTP + H2O + Oxidized thioredoxin  (cytosol)
   Genes: JX_bin_15_GM000779

79. Nucleoside triphosphate pyrophosphorylase (dgtp), EC 3.6.1.-, 3.6.1.19, 3.6.1.9
   DGTP + H2O → DGMP + H+ + Diphosphate  (cytosol)
   Genes: JX_bin_15_GM000914

80. 5'-nucleotidase (dGMP), EC 3.1.3.5, 3.1.3.89
   DGMP + H2O → Deoxyguanosine + Phosphate  (cytosol)
   Genes: JX_bin_15_GM000695

81. Nucleoside triphosphate tripolyhydrolase, EC 3.1.5.1
   DGTP + H2O → Deoxyguanosine + Inorganic triphosphate  (cytosol)
   Genes: JX_bin_15_GM000950

82. DTMP kinase, EC 2.7.4.12, 2.7.4.13, 2.7.4.9
   ATP + DTMP ⇌ ADP + DTDP  (cytosol)
   Genes: JX_bin_15_GM000513

83. Nucleoside-diphosphate kinase (ATP:dTDP), EC 2.7.4.6
   ATP + DTDP ⇌ ADP + DTTP  (cytosol)

84. Nucleoside triphosphate pyrophosphorylase (dttp), EC 3.6.1.19, 3.6.1.9
   DTTP + H2O → DTMP + H+ + Diphosphate  (cytosol)
   Genes: JX_bin_15_GM000914

85. 5'-nucleotidase (dTMP), EC 3.1.3.35, 3.1.3.5, 3.1.3.89
   DTMP + H2O → Phosphate + Thymidine  (cytosol)
   Genes: JX_bin_15_GM000695

86. Thymidine kinase (ATP:thymidine), EC 2.7.1.145, 2.7.1.21
   ATP + Thymidine → ADP + DTMP + H+  (cytosol)
   Genes: JX_bin_15_GM001242

Subsystem: Nucleotide Salvage Pathway